One subsystem of SRR9205712.asm1 (Gibbons-Lab/2021_microbiome_course_data), a genome-scale metabolic model of an organism or community that the file does not name: 29 reactions and 14 genes.
The model file names no subsystems; reactions are grouped by the subsystem or pathway that their identifiers have in BiGG, VMH, KEGG or MetaCyc, so a group may be only a fragment of its pathway.

1. Acetyl-CoA C-acetyltransferase, EC 2.3.1.9
   2 Acetyl-CoA ⇌ Acetoacetyl-CoA + CoA  (cytosol)

2. Acetyl-CoA carboxylase, EC 6.4.1.2
   Acetyl-CoA + ATP + Bicarbonate → ADP + H+ + Malonyl CoA + Phosphate  (cytosol)
   Genes: k141_127_8 or k141_20_53 or k141_5_104 or k141_5_105 or (k141_127_6 and k141_127_8) or (k141_127_8 and k141_128_22) or (k141_127_8 and k141_128_42) or (k141_127_8 and k141_5_103) or (k141_128_22 and k141_5_104) or (k141_127_6 and k141_127_8 and k141_128_42)

3. Malonyl-CoA-ACP transacylase, EC 2.3.1.-, 2.3.1.0, 2.3.1.39, 2.3.1.85, 2.3.1.86
   Acyl carrier protein + Malonyl CoA ⇌ CoA + Malonyl-[acyl-carrier protein]  (cytosol)
   Genes: k141_112_148 or (k141_112_148 and k141_87_11)

4. Acyl-CoA dehydrogenase (hexanoyl-CoA), EC 1.3.99.3
   FAD + Hexanoyl-CoA (n-C6:0CoA) ⇌ FADH2 + Trans-Hex-2-enoyl-CoA  (cytosol)
   Genes: k141_118_24

5. 3-hydroxyacyl-CoA dehydratase (3-hydroxyhexanoyl-CoA), EC 4.2.1.17, 4.2.1.74
   (S)-3-Hydroxyhexanoyl-CoA ⇌ H2O + Trans-Hex-2-enoyl-CoA  (cytosol)
   Genes: k141_6_39

6. Acyl-CoA dehydrogenase (octanoyl-CoA), EC 1.3.3.6, 1.3.8.7, 1.3.8.8, 1.3.99.-, 1.3.99.3
   FAD + Octanoyl-CoA (n-C8:0CoA) ⇌ FADH2 + Trans-Oct-2-enoyl-CoA  (cytosol)
   Genes: k141_118_24

7. 3-hydroxyacyl-CoA dehydratase (3-hydroxyoctanoyl-CoA), EC 4.2.1.17, 4.2.1.74
   (S)-3-Hydroxyoctanoyl-CoA ⇌ H2O + Trans-Oct-2-enoyl-CoA  (cytosol)
   Genes: k141_6_39

8. Acyl-CoA dehydrogenase (decanoyl-CoA), EC 1.3.99.3
   Decanoyl-CoA (n-C10:0CoA) + FAD ⇌ Trans-Dec-2-enoyl-CoA + FADH2  (cytosol)
   Genes: k141_118_24

9. 3-hydroxyacyl-CoA dehydratase (3-hydroxydecanoyl-CoA), EC 4.2.1.17, 4.2.1.74
   (S)-3-Hydroxydecanoyl-CoA ⇌ Trans-Dec-2-enoyl-CoA + H2O  (cytosol)
   Genes: k141_6_39

10. Acyl-CoA dehydrogenase (dodecanoyl-CoA), EC 1.3.3.6, 1.3.8.7, 1.3.8.8, 1.3.99.-, 1.3.99.3
   Dodecanoyl-CoA (n-C12:0CoA) + FAD ⇌ Trans-Dodec-2-enoyl-CoA + FADH2  (cytosol)
   Genes: k141_118_24

11. 3-hydroxyacyl-CoA dehydratase (3-hydroxydodecanoyl-CoA), EC 4.2.1.17, 4.2.1.74
   (S)-3-Hydroxydodecanoyl-CoA ⇌ Trans-Dodec-2-enoyl-CoA + H2O  (cytosol)
   Genes: k141_6_39

12. Acyl-CoA dehydrogenase (tetradecanoyl-CoA), EC 1.3.3.6, 1.3.8.7, 1.3.8.8, 1.3.8.9, 1.3.99.-, 1.3.99.3
   FAD + Tetradecanoyl-CoA (n-C14:0CoA) ⇌ FADH2 + Trans-Tetradec-2-enoyl-CoA  (cytosol)
   Genes: k141_118_24

13. 3-cis-2-trans-enoyl-CoA isomerase, EC 5.3.3.8
   Tetradecenoyl-CoA (n-C14:1CoA) ⇌ Trans-Tetradec-2-enoyl-CoA  (cytosol)
   Genes: k141_6_39

14. 3-hydroxyacyl-CoA dehydratase (3-hydroxytetradecanoyl-CoA), EC 4.2.1.17, 4.2.1.74
   (S)-3-Hydroxytetradecanoyl-CoA ⇌ H2O + Trans-Tetradec-2-enoyl-CoA  (cytosol)
   Genes: k141_6_39

15. Acyl-CoA dehydrogenase (hexadecanoyl-CoA), EC 1.3.3.6, 1.3.8.7, 1.3.8.8, 1.3.8.9, 1.3.99.-, 1.3.99.3
   FAD + Palmitoyl-CoA (n-C16:0CoA) ⇌ FADH2 + Trans-Hexadec-2-enoyl-CoA  (cytosol)
   Genes: k141_118_24

16. 3-cis-2-trans-enoyl-CoA isomerase, EC 5.3.3.8
   Hexadecenoyl-CoA (n-C16:1CoA) ⇌ Trans-Hexadec-2-enoyl-CoA  (cytosol)
   Genes: k141_6_39

17. 3-hydroxyacyl-CoA dehydratase (3-hydroxyhexadecanoyl-CoA), EC 4.2.1.17, 4.2.1.74
   (S)-3-Hydroxyhexadecanoyl-CoA ⇌ H2O + Trans-Hexadec-2-enoyl-CoA  (cytosol)
   Genes: k141_6_39

18. Acyl-CoA dehydrogenase (octadecanoyl-CoA)
   FAD + Stearoyl-CoA (n-C18:0CoA) ⇌ FADH2 + Trans-Octadec-2-enoyl-CoA  (cytosol)
   Genes: k141_118_24

19. 3-cis-2-trans-enoyl-CoA isomerase, EC 5.3.3.8
   Octadecenoyl-CoA (n-C18:1CoA) ⇌ Trans-Octadec-2-enoyl-CoA  (cytosol)
   Genes: k141_6_39

20. 3-hydroxyacyl-CoA dehydratase (3-hydroxyoctadecanoyl-CoA), EC 4.2.1.134, 4.2.1.17
   (S)-3-Hydroxyoctadecanoyl-CoA ⇌ H2O + Trans-Octadec-2-enoyl-CoA  (cytosol)
   Genes: k141_6_39

21. 3-hydroxyacyl-CoA dehydratase (3-hydroxybutanoyl-CoA), EC 4.2.1.150, 4.2.1.17, 4.2.1.55
   (S)-3-Hydroxybutanoyl-CoA ⇌ Crotonoyl-CoA + H2O  (cytosol)
   Genes: k141_6_39

22. Acyl-CoA dehydrogenase (butanoyl-CoA)
   Crotonoyl-CoA + FADH2 → Butanoyl-CoA + FAD  (cytosol)
   Genes: k141_118_24 or k141_118_25 or k141_118_26

23. Acetyl-CoA C-acyltransferase (butanoyl-CoA) (r), EC 2.3.1.16, 2.3.1.9
   Acetyl-CoA + Butanoyl-CoA ⇌ 3-Oxohexanoyl-CoA + CoA  (cytosol)

24. Acyl-CoA dehydrogenase (butanoyl-CoA), EC 1.3.3.6, 1.3.8.1, 1.3.8.7, 1.3.99.-, 1.3.99.3
   Butanoyl-CoA + FAD → Crotonoyl-CoA + FADH2  (cytosol)
   Genes: k141_118_24

25. Acetyl-CoA C-acyltransferase (3-oxovaleryl-CoA)
   Acetyl-CoA + Propanoyl-CoA ⇌ 3-Ocopentanoyl-CoA + CoA  (cytosol)

26. 3-hydroxyacyl-CoA dehydrogenase (3-hydroxyacyl-CoA dehydrogenase (3-oxovaleryl-CoA))
   3-Ocopentanoyl-CoA + H+ + NADH ⇌ 3-Hydroxypentoyl-CoA + NAD+  (cytosol)

27. 3-hydroxyacyl-CoA dehydratase (3-hydroxypentanoyl-CoA)
   3-Hydroxypentoyl-CoA ⇌ H2O + Pent-2-enoyl-CoA  (cytosol)
   Genes: k141_6_39

28. 3-hydroxyacyl-CoA dehydrogenase (3-oxooctadecanoyl-CoA), peroxisomal, EC 1.1.1.35
   3-Oxooctadecanoyl-CoA + H+ + NADH ⇌ (S)-3-Hydroxyoctadecanoyl-CoA + NAD+  (cytosol)

29. 3-hydroxyacyl-CoA dehydrogenase (3-oxooctadecanoyl-CoA), EC 1.1.1.35
   (S)-3-Hydroxyoctadecanoyl-CoA + NAD+ → 3-Oxooctadecanoyl-CoA + H+ + NADH  (cytosol)
   Genes: k141_6_39

Subsystem: Membrane Lipid Metabolism